# De Novo Triacylglycerol Biosynthesis TG(22:0/i-13:0/i-17:0) (SMP0110004, PW111047)

Organism: Bos taurus
Category: Metabolic
Propagated by homology from PW037432

## Summary
A triglyceride (TG, triacylglycerol, TAG, or triacylglyceride) is an ester derived from glycerol and three fatty acids. Triglycerides are the main constituents of body fat in humans and other animals, as well as vegetable fat. They are also present in the blood to enable the bidirectional transference of adipose fat and blood glucose from the liver, and are a major component of human skin oils (Wikipedia). De novo biosynthesis of triglycerides is also known as the phosphatidic acid pathway, and it is mainly associated with the liver and adipose tissue. All membrane-localized enzymes are coloured dark green in the image. First, dihydroxyacetone phosphate (or glycerone phosphate) from glycolysis is used by the cytosolic enzyme glycerol-3-phosphate dehydrogenase [NAD(+)] to synthesize sn-glycerol 3-phosphate. Second, the mitochondrial outer membrane enzyme glycerol-3-phosphate acyltransferase esterifies an acyl-group to the sn-1 position of sn-glycerol 3-phosphate to form 1-acyl-sn-glycerol 3-phosphate (lysophosphatidic acid or LPA). The next three steps are localized to the endoplasmic reticulum membrane. The enzyme 1-acyl-sn-glycerol-3-phosphate acyltransferase converts LPA into phosphatidic acid (1,2-diacyl-sn-glycerol 3-phosphate) by esterifying an acyl-group to the sn-2 position of the glycerol backbone. Next, magnesium-dependent phosphatidate phosphatase catalyzes the conversion of phosphatidic acid into diacylglycerol. Last, the enzyme diacylglycerol O-acyltransferase synthesizes triacylglycerol from diacylglycerol and a fatty acyl-CoA.

## Proteins
Glycerol-3-phosphate dehydrogenase [NAD(+)], cytoplasmic (GPD1, Q5EA88); Dihydroxyacetone phosphate acyltransferase (GNPAT, A4IF87); Lipin 1 (LPIN1, E1BPE8); Diacylglycerol O-acyltransferase 1 (DGAT1, Q8MK44); 1-acyl-sn-glycerol-3-phosphate acyltransferase alpha (AGPAT1, Q95JH2)

## Metabolites
Coenzyme A; DG(22:0/i-13:0/0:0); Dihydroxyacetone phosphate; Docosanoyl-CoA; Glycerol 3-phosphate; Hydrogen Ion; Isoheptadecanoyl-CoA; Isotridecanoyl-CoA; LPA(22:0/0:0); NAD; NADH; PA(22:0/i-13:0); Phosphate; TG(22:0/i-13:0/i-17:0); Water

## Steps
1. NADH + Dihydroxyacetone phosphate + Hydrogen Ion => NAD + Glycerol 3-phosphate; catalysed by Glycerol-3-phosphate dehydrogenase [NAD(+)], cytoplasmic (GPD1)
2. Docosanoyl-CoA + Glycerol 3-phosphate => Coenzyme A + LPA(22:0/0:0); catalysed by Dihydroxyacetone phosphate acyltransferase (GNPAT)
3. Transport: LPA(22:0/0:0) [Mitochondrial Outer Membrane] => LPA(22:0/0:0) [Endoplasmic Reticulum Membrane]
4. Isotridecanoyl-CoA + LPA(22:0/0:0) => Coenzyme A + PA(22:0/i-13:0); catalysed by 1-acyl-sn-glycerol-3-phosphate acyltransferase alpha (AGPAT1)
5. Water + PA(22:0/i-13:0) => DG(22:0/i-13:0/0:0) + Phosphate; catalysed by Lipin 1 (LPIN1)
6. DG(22:0/i-13:0/0:0) + Isoheptadecanoyl-CoA => Coenzyme A + TG(22:0/i-13:0/i-17:0); catalysed by Diacylglycerol O-acyltransferase 1 (DGAT1)

## Linked pathways
Glycolysis via Dihydroxyacetone phosphate

## References
PMID 8944226